Ricinus_communis_SEED_model (dengxiao01/model_contorl), a genome-scale metabolic model of Ricinus communis: subsystems with one or two reactions
The model file names no subsystems; reactions are grouped by the subsystem or pathway that their identifiers have in BiGG, VMH, KEGG or MetaCyc, so a group may be only a fragment of its pathway.

1. pyruvate carboxy lyase acetaldehyde forming, EC 4.1.1.1
   Pyruvate + H+ -> CO2 + Acetaldehyde  (cytosol_0)
   Genes: 30138.m003964 or 29900.m001589 or 30138.m003963 or 29601.m000442
Subsystem: pyruvate fermentation to ethanol II

1. Acetyl-CoA:acetyl-CoA C-acetyltransferase, EC 2.3.1.9
   2 Acetyl-CoA <-> CoA + Acetoacetyl-CoA  (cytosol_0)
   Genes: 29732.m000314 or 29826.m000730 or 29904.m002984 or 30204.m001789
2. Acetyl-CoA:acetyl-CoA C-acetyltransferase, EC 2.3.1.9
   2 Acetyl-CoA <-> CoA + Acetoacetyl-CoA  (peroxisome_0)
   Genes: 29732.m000314 or 29826.m000730 or 29904.m002984 or 30204.m001789
Subsystem: Fatty Acid Degradation

1. GTP 7,8-8,9-dihydrolase, EC 3.5.4.16
   H2O + GTP -> Formate + H+ + 7,8-Dihydroneopterin 3'-triphosphate  (cytosol_0)
   Genes: 30120.m000362
Subsystem: superpathway of chorismate metabolism

1. S-Adenosyl-L-methionine:L-methionine S-methyltransferase, EC 2.1.1.12
   S-Adenosyl-L-methionine + L-Methionine <-> S-Adenosyl-homocysteine + S-Methyl-L-methionine  (cytosol_0)
   Genes: 29806.m000978
Subsystem: S-methyl-L-methionine cycle

1. sn-Glycerol-3-phosphate:NAD+ 2-oxidoreductase, EC 1.1.1.8, 1.1.1.94
   NAD + Glycerol-3-phosphate <-> NADH + H+ + Glycerone-phosphate  (cytosol_0)
   Genes: 29344.m000105 or 30131.m007256 or 29729.m002373 or 29633.m000917
2. sn-Glycerol-3-phosphate:NAD+ 2-oxidoreductase, EC 1.1.1.8, 1.1.1.94
   NAD + Glycerol-3-phosphate <-> NADH + H+ + Glycerone-phosphate  (stroma_0)
   Genes: 29344.m000105 or 30131.m007256 or 29729.m002373 or 29633.m000917
Subsystem: Glycerophospholipid metabolism

1. Palmitoyl-CoA hydrolase, EC 3.1.2.2, 3.1.2.22
   H2O + Palmitoyl-CoA -> CoA + H+ + Palmitate  (peroxisome_0)
   Genes: 30174.m009021
Subsystem: Fatty acid elongation

1. UDP D glucuronate carboxy lyase UDP D apiose forming, EC 4.1.1.-
   H+ + UDPglucuronate -> CO2 + UDP-apiose  (cytosol_0)
   Genes: 29991.m000627
2. UTP:1-Phospho-alpha-D-galacturonate uridylyltransferase, EC 2.7.7.-
   PPi + UDPgalacturonate <-> UTP + D-Galacturonate 1-phosphate  (cytosol_0)
   Genes: 27704.m000151 or 29648.m001969
Subsystem: Amino sugar and nucleotide sugar metabolism

1. UDPglucose:nicotinate N-glucosyltransferase, EC 2.4.1.196
   UDP-glucose + H+ + Niacin <-> UDP + N-Glucosylnicotinate  (cytosol_0)
   Genes: unknown gene
Subsystem: N-glucosylnicotinate metabolism

1. acetyl CoA acetoacetyl CoA C acetyltransferase thioester hydrolysing carboxymethyl forming, EC 2.3.3.10, 4.1.3.5
   H2O + Acetyl-CoA + Acetoacetyl-CoA -> CoA + H+ + HMG-CoA  (cytosol_0)
   Genes: 30190.m011109
Subsystem: Synthesis and degradation of ketone bodies

1. 3 4 Dihydroxy L phenylalanine oxygen 4 5 oxidoreductase recyclizing, EC 1.13.11.-, 1.13.11.29
   O2 + L-Dopa -> H+ + 4-(L-Alanin-3-yl)-2-hydroxy-cis,cis-muconate 6-semialdehyde  (cytosol_0)
   Genes: 29983.m003298
Subsystem: Tyrosine metabolism

1. L Aspartate 4 semialdehyde hydro lyase adding pyruvate and cyclizing d0, EC 4.2.1.52
   Pyruvate + L-Aspartate4-semialdehyde -> 2 H2O + H+ + Dihydrodipicolinate  (stroma_0)
   Genes: 29830.m001442
Subsystem: L-lysine biosynthesis I

1. Pantoate beta alanine ligase AMP forming, EC 6.3.2.1
   ATP + beta-Alanine + Pantoate -> PPi + AMP + 2 H+ + PAN  (cytosol_0)
   Genes: 30204.m001779
Subsystem: beta-Alanine metabolism

1. F1 ATPase j0, EC 3.6.3.14, 7.1.2.2
   ADP [mitochondria_0] + Phosphate [mitochondria_0] + 4 H+ [mitochondria_IMMem_0] -> H2O [mitochondria_0] + ATP [mitochondria_0] + 3 H+ [mitochondria_0]
   Genes: (50568.m000008 or 51189.m000022 or 52479.m000014) or 28565.m000334 or 29628.m000785 or 30136.m001017 or 29941.m000218
Subsystem: ATP biosynthesis

1. S dihydroorotate quinone oxidoreductase m0, EC 1.3.3.1, 1.3.5.2
   S-Dihydroorotate + Ubiquinone-8 -> Orotate + Ubiquinol-8  (mitochondria_0)
   Genes: 28111.m000106
Subsystem: superpathway of histidine, purine, and pyrimidine biosynthesis

1. lauroyl CoA hydrolase x0, EC 3.1.2.2
   H2O + Lauroyl-CoA -> CoA + H+ + ddca  (peroxisome_0)
   Genes: 30174.m009021
Subsystem: sporopollenin precursors biosynthesis

1. Stearoyl CoA hydrolase x0, EC 3.1.2.2
   H2O + strcoa -> CoA + H+ + ocdca  (peroxisome_0)
   Genes: 30174.m009021
Subsystem: Biosynthesis of unsaturated fatty acids

1. sn glycerol 3 phosphate ubiquinone 8 oxidoreductase m0, EC 1.1.5.3, 1.1.99.5
   Glycerol-3-phosphate + Ubiquinone-8 -> Glycerone-phosphate + Ubiquinol-8  (mitochondria_0)
   Genes: 29745.m000373
Subsystem: glycerol-3-phosphate to cytochrome bo oxidase electron transfer

1. S methylmethionine homocysteine transmethylase, EC 2.1.1.10
   Homocysteine + S-Methyl-L-methionine -> 2 L-Methionine + H+  (cytosol_0)
   Genes: 27524.m000295 or 29844.m003244 or 29703.m001481
Subsystem: L-methionine salvage from L-homocysteine

1. fumarate reductase complex ie FRD involved in anaerobic respiration repressed in aerobic respiration m0, EC 1.3.5.1, 1.3.99.1
   Succinate + Ubiquinone-8 -> Fumarate + Ubiquinol-8  (mitochondria_0)
   Genes: 29651.m000291 or (28745.m000035 or 29633.m000905) or 29854.m001120 or 30147.m014001
Subsystem: aerobic respiration I (cytochrome c)

1. ATP:D-galactose 1-phosphotransferase, EC 2.7.1.6
   ATP + alpha-D-Galactose -> ADP + H+ + D-Galactose 1-phosphate  (mitochondria_0)
   Genes: 30146.m003501 or 29912.m005437 or 30169.m006483
2. Galactowaldenase, EC 5.1.3.2
   UDP-galactose -> UDP-glucose  (cytosol_0)
   Genes: 30190.m010846 or 30190.m011159
Subsystem: Galactose metabolism

1. myo Inositol oxygen oxidoreductase, EC 1.13.99.1
   O2 + L-Inositol -> H2O + H+ + beta-D-Glucuronic acid  (cytosol_0)
   Genes: 29912.m005347 or 30146.m003456
2. myo Inositol oxygen oxidoreductase n0, EC 1.13.99.1
   O2 + L-Inositol -> H2O + H+ + beta-D-Glucuronic acid  (nucleus_0)
   Genes: 29912.m005347 or 30146.m003456
Subsystem: Ascorbate and aldarate metabolism

1. diphosphate beta D fructose 6 phosphate 1 phosphotransferase, EC 2.7.1.90
   PPi + 6-O-phosphonato-beta-D-fructofuranose <-> Phosphate + H+ + 1,6-di-O-phosphonato-beta-D-fructofuranose  (cytosol_0)
   Genes: 30170.m013807 or 29842.m003527
2. diphosphate beta D fructose 6 phosphate 1 phosphotransferase d0, EC 2.7.1.90
   PPi + 6-O-phosphonato-beta-D-fructofuranose <-> Phosphate + H+ + 1,6-di-O-phosphonato-beta-D-fructofuranose  (stroma_0)
   Genes: 30170.m013807 or 29842.m003527
Subsystem: Fructose and mannose metabolism

1. biotin synthase, EC 2.8.1.6
   2 S-Adenosyl-L-methionine + L-Cysteine + Dethiobiotin -> L-Alanine + 2 L-Methionine + BIOT + 2 5'-Deoxyadenosine  (cytosol_0)
   Genes: 28830.m000224
2. biotin synthase m0, EC 2.8.1.6
   2 S-Adenosyl-L-methionine + L-Cysteine + Dethiobiotin -> L-Alanine + 2 L-Methionine + BIOT + 2 5'-Deoxyadenosine  (mitochondria_0)
   Genes: 29609.m000577 or 29739.m003704 or 29657.m000468 or 28830.m000224
Subsystem: biotin biosynthesis I

1. 2-Oxoglutarate dehydrogenase complex, EC 1.2.1.M9, 1.2.4.2, 1.8.1.4
   NAD + CoA + 2-Oxoglutarate <-> NADH + CO2 + Succinyl-CoA  (mitochondria_0)
   Genes: 29889.m003358 or 30064.m000498 or 29585.m000607
Subsystem: superpathway of cytosolic glycolysis (plants), pyruvate dehydrogenase and TCA cycle

1. ADPREDUCT-RXN, EC 1.17.4.1
   ADP + 2 H+ + Red-Thioredoxin -> H2O + dADP + Ox-Thioredoxin  (cytosol_0)
   Genes: (28225.m000019 or 29863.m001065) or (29726.m003910 or 30190.m010924)
2. GDPREDUCT-RXN, EC 1.17.4.1
   GDP + 2 H+ + Red-Thioredoxin -> H2O + dGDP + Ox-Thioredoxin  (cytosol_0)
   Genes: (28225.m000019 or 29863.m001065) or (29726.m003910 or 30190.m010924)
Subsystem: superpathway of purine nucleotides de novo biosynthesis II

1. CDPREDUCT-RXN, EC 1.17.4.1
   2 H+ + CDP + Red-Thioredoxin -> H2O + dCDP + Ox-Thioredoxin  (cytosol_0)
   Genes: (28225.m000019 or 29863.m001065) or (29726.m003910 or 30190.m010924)
2. UDPREDUCT-RXN, EC 1.17.4.1
   UDP + 2 H+ + Red-Thioredoxin -> H2O + dUDP + Ox-Thioredoxin  (cytosol_0)
   Genes: (28225.m000019 or 29863.m001065) or (29726.m003910 or 30190.m010924)
Subsystem: pyrimidine deoxyribonucleotides de novo biosynthesis III

1. CYSPH-RXN, EC 2.5.1.-
   L-Cysteine + O-Phospho-L-homoserine <-> Phosphate + (2R)-2-azaniumyl-4-{[(2R)-2-azaniumyl-2-carboxylatoethyl]sulfanyl}butanoate  (cytosol_0)
   Genes: 29635.m000441
2. CYSPH-RXN, EC 2.5.1.-
   L-Cysteine + O-Phospho-L-homoserine <-> Phosphate + (2R)-2-azaniumyl-4-{[(2R)-2-azaniumyl-2-carboxylatoethyl]sulfanyl}butanoate  (stroma_0)
   Genes: 29635.m000441
Subsystem: L-methionine biosynthesis II (plants)

1. ferredoxin nitrite reductase d0, EC 1.7.7.1
   8 H+ + Nitrite + 6 Reduced-ferredoxins -> 2 H2O + NH3 + 6 Oxidized-ferredoxins  (stroma_0)
   Genes: 29801.m003182
Subsystem: nitrate reduction II (assimilatory)

1. ferredoxin dependent glutamate synthase d0, EC 1.4.7.1
   2 L-Glutamate + 2 Oxidized-ferredoxins <-> 2-Oxoglutarate + L-Glutamine + 2 H+ + 2 Reduced-ferredoxins  (stroma_0)
   Genes: 29612.m000378
2. ferredoxin dependent glutamate synthase m0, EC 1.4.7.1
   2 L-Glutamate + 2 Oxidized-ferredoxins <-> 2-Oxoglutarate + L-Glutamine + 2 H+ + 2 Reduced-ferredoxins  (mitochondria_0)
   Genes: 29612.m000378
Subsystem: superpathway of ammonia assimilation (plants)

1. mannokinase_m0, EC 2.7.1.7
   ATP + MANNOSE -> ADP + H+ + D-mannose-6-phosphate  (mitochondria_0)
   Genes: 30146.m003501 or 29912.m005437 or 30169.m006483
Subsystem: mannitol degradation II

1. phosphate oxaloacetate carboxy lyase phosphorylating, EC 4.1.1.31
   Phosphate + Oxaloacetate <-> Phosphoenolpyruvate + H2CO3  (cytosol_0)
   Genes: 29738.m001022 or 29634.m002165 or 29983.m003317 or 29645.m000074
Subsystem: mixed acid fermentation

1. pyridoxal 5 phosphate synthase glutamine hydrolyzing, EC 4.3.3.6
   L-Glutamine + ribose-5-phosphate + Glyceraldehyde3-phosphate -> 3 H2O + Phosphate + Pyridoxal phosphate + L-Glutamate + H+  (cytosol_0)
   Genes: 28076.m000425 or (29701.m000587 or 29681.m001353)
2. pyridoxal 5 phosphate synthase glutamine hydrolyzing n0, EC 4.3.3.6
   L-Glutamine + ribose-5-phosphate + Glyceraldehyde3-phosphate -> 3 H2O + Phosphate + Pyridoxal phosphate + L-Glutamate + H+  (nucleus_0)
   Genes: 28076.m000425 or (29701.m000587 or 29681.m001353)
Subsystem: pyridoxal 5'-phosphate biosynthesis II

1. RXN-2762, EC 2.1.1.-
   S-Adenosyl-L-methionine + 2-Methyl-6-solanyl-1,4-benzoquinol -> S-Adenosyl-homocysteine + H+ + Plastoquinol-9  (stroma_0)
   Genes: 29883.m001968 or 29844.m003204
Subsystem: plastoquinol-9 biosynthesis I

1. RXN-7401, EC 2.7.7.37
   UTP + beta-L-Arabinose 1-phosphate <-> PPi + UDP-L-ARABINOSE  (cytosol_0)
   Genes: 27704.m000151 or 29648.m001969
Subsystem: UDP-beta-L-arabinose biosynthesis II (from beta-L-arabinose)

1. RXN-7568, EC 2.5.1.-
   2 H+ + 1-4-Dihydroxy-2-naphthoate + Phytyl diphosphate -> CO2 + PPi + 2-[(2E,7R,11R)-3,7,11,15-tetramethylhexadec-2-en-1-yl]naphthalene-1,4-diol  (stroma_0)
   Genes: unknown gene
2. RXN-7569, EC 2.1.1.329
   S-Adenosyl-L-methionine + 2-[(2E,7R,11R)-3,7,11,15-tetramethylhexadec-2-en-1-yl]naphthalene-1,4-diol -> S-Adenosyl-homocysteine + 3 H+ + Phytonadiol  (stroma_0)
   Genes: unknown gene
Subsystem: phylloquinol biosynthesis

1. RXN-7652, EC 1.14.13.21
   NADPH + O2 + H+ + 4',5,7-trihydroxyflavan-4-one -> H2O + NADP + Eriodictyol  (cytosol_0)
   Genes: 30138.m003983
Subsystem: luteolin biosynthesis

1. RXN-8442, EC 2.4.2.-
   H+ + Niacin + D-ribulose 1-phosphate <-> Phosphate + Nicotinate D-ribonucleoside  (cytosol_0)
   Genes: 30115.m001234
Subsystem: pyridine nucleotide cycling (plants)

1. RXN-9802, EC 1.1.1.-
   NADP + 16-Hydroxypalmitate <-> NADPH + H+ + 16-Oxo-palmitate  (cytosol_0)
   Genes: 28694.m000670
2. RXN-9803, EC 1.2.1.-
   H2O + NADP + 16-Oxo-palmitate <-> NADPH + 2 H+ + 1,16-hexadecanedioate  (cytosol_0)
   Genes: unknown gene
Subsystem: cutin biosynthesis

1. E 4 hydroxy 3 methylbut 2 enyl diphosphate synthase d0, EC 1.17.7.1
   2 H+ + 2-C-methyl-D-erythritol2-4-cyclodiphosphate + 2 Reduced-ferredoxins -> H2O + 1-Hydroxy-2-methyl-2-butenyl 4-diphosphate + 2 Oxidized-ferredoxins  (stroma_0)
   Genes: 28076.m000417
Subsystem: methylerythritol phosphate pathway II

1. RXNQT-4300
   NAD + Glycine + L-Cysteine -> 3 H2O + L-Alanine + Nicotinamide + 2-carboxylate-4-methyl-5-beta-(ethyl adenosine 5-diphosphate) thiazole  (stroma_0)
   Genes: 28166.m001085 or 28166.m001085
2. RXNQT-4301
   H2O + 2-carboxylate-4-methyl-5-beta-(ethyl adenosine 5-diphosphate) thiazole -> CO2 + AMP + H+ + 4-Methyl-5--2-phosphoethyl-thiazole  (stroma_0)
   Genes: 28166.m001085 or 28166.m001085
Subsystem: thiazole biosynthesis III (eukaryotes)

1. SULFITE-REDUCTASE-FERREDOXIN-RXN, EC 1.8.7.1
   3 H2O + H2S + 6 Oxidized-ferredoxins <-> 6 H+ + Sulfite + 6 Reduced-ferredoxins  (cytosol_0)
   Genes: 30169.m006441
2. SULFITE-REDUCTASE-FERREDOXIN-RXN, EC 1.8.7.1
   3 H2O + H2S + 6 Oxidized-ferredoxins <-> 6 H+ + Sulfite + 6 Reduced-ferredoxins  (stroma_0)
   Genes: 30169.m006441
Subsystem: assimilatory sulfate reduction II

1. deoxyribokinase, EC 2.7.1.15
   ATP + beta-D-Ribofuranose -> ADP + H+ + ribose-5-phosphate  (cytosol_0)
   Genes: 30202.m000251
2. deoxyribokinase_d0, EC 2.7.1.15
   ATP + beta-D-Ribofuranose -> ADP + H+ + ribose-5-phosphate  (stroma_0)
   Genes: 30202.m000251
Subsystem: ribose phosphorylation

1. sucrose UDP glucosyltransferase, EC 2.4.1.13
   UDP-glucose + FRUCTOSE <-> UDP + Sucrose  (cytosol_0)
   Genes: 29951.m000143 or 29986.m001646 or 29726.m004086 or 29660.m000761 or 29739.m003693
2. sucrose UDP glucosyltransferase d0, EC 2.4.1.13
   UDP-glucose + FRUCTOSE <-> UDP + Sucrose  (stroma_0)
   Genes: 29951.m000143 or 29986.m001646 or 29726.m004086 or 29660.m000761 or 29739.m003693
Subsystem: sucrose degradation II (sucrose synthase)

1. 5 deoxyadenosine phosphorylase
   Phosphate + H+ + 5'-Deoxyadenosine <-> Adenine + 5-Deoxyribose-1-phosphate  (cytosol_0)
   Genes: unknown gene
Subsystem: 5'-deoxyadenosine degradation I